Path2Models BMID000000142681: Fatty acid biosynthesis
Organism: Escherichia coli (strain ATCC 33849 / DSM 4235 / NCIB 12045 / K12 / DH1)
44 reactions and 13 genes.
The model assigns no subsystems; reactions are grouped by the KEGG pathway of their KEGG reaction, so a group may be only a fragment of its pathway. Arrows are two-way because the pipeline did not curate directions.

- H(+) + NADH(2-) + (2E)-Octadecenoyl-[acp] ⇌ Octadecanoyl-[acyl-carrier protein] + NAD(+) in the intracellular. R07765 (EC 1.3.1.93), encoded by ECDH1ME8569_1230.
- H(+) + NADH(2-) + trans-Hexadec-2-enoyl-[acp] ⇌ NAD(+) + palmitoyl-[acyl-carrier protein] in the intracellular. Hexadecanoyl-[acyl-carrier protein]:malonyl-CoA C-acyltransferase(decarboxylating, oxoacyl- and enoyl-reducing) (EC 1.3.1.9, 2.3.1.86), encoded by ECDH1ME8569_1230.
- CO(2) + 3-Oxostearoyl-[acp] + holo-[acyl-carrier protein] ⇌ carboxyacetyl-[acyl-carrier protein] + palmitoyl-[acyl-carrier protein] in the intracellular. R07762 (EC 2.3.1.179, 2.3.1.199, 2.3.1.41), encoded by ECDH1ME8569_1030 or ECDH1ME8569_2261.
- H(+) + trans-Hexadec-2-enoyl-[acp] + NADPH ⇌ NADP(+) + palmitoyl-[acyl-carrier protein] in the intracellular. Hexadecanoyl-[acyl-carrier protein:malonyl-CoA C-acyltransferase(decarboxylating, oxoacyl- and enoyl-reducing and thioester-hydrolysing) (EC 1.3.1.10, 2.3.1.85), encoded by ECDH1ME8569_1230.
- H(+) + 3-Oxostearoyl-[acp] + NADPH ⇌ 3-Hydroxyoctadecanoyl-[acp] + NADP(+) in the intracellular. R07763 (EC 1.1.1.100), encoded by ECDH1ME8569_1028.
- H2O + (2E)-Octadecenoyl-[acp] ⇌ 3-Hydroxyoctadecanoyl-[acp] in the intracellular. R07764 (EC 4.2.1.134), encoded by ECDH1ME8569_0173.
- H(+) + 3-oxopalmitoyl-[acyl-carrier protein] + NADPH ⇌ (3R)-3-Hydroxypalmitoyl-[acyl-carrier protein] + NADP(+) in the intracellular. (3R)-3-Hydroxypalmitoyl-[acyl-carrier-protein]:NADP+ oxidoreductase (EC 1.1.1.100, 2.3.1.85, 2.3.1.86), encoded by ECDH1ME8569_1028.
- H2O + trans-Hexadec-2-enoyl-[acp] ⇌ (3R)-3-Hydroxypalmitoyl-[acyl-carrier protein] in the intracellular. (3R)-3-Hydroxypalmitoyl-[acyl-carrier-protein] hydro-lyase (EC 2.3.1.85, 2.3.1.86, 4.2.1.59, 4.2.1.61), encoded by ECDH1ME8569_0173 or ECDH1ME8569_0905.
- H(+) + 3-Oxotetradecanoyl-[acp] + NADPH ⇌ (3R)-3-Hydroxytetradecanoyl-[acyl-carrier protein] + NADP(+) in the intracellular. (3R)-3-Hydroxytetradecanoyl-[acyl-carrier-protein]:NADP+ oxidoreductase (EC 1.1.1.100, 2.3.1.85, 2.3.1.86), encoded by ECDH1ME8569_1028.
- H2O + trans-Tetradec-2-enoyl-[acp] ⇌ (3R)-3-Hydroxytetradecanoyl-[acyl-carrier protein] in the intracellular. (3R)-3-Hydroxypalmitoyl-[acyl-carrier-protein] hydro-lyase (EC 2.3.1.85, 2.3.1.86, 4.2.1.59, 4.2.1.61), encoded by ECDH1ME8569_0173 or ECDH1ME8569_0905.
- H(+) + 3-Oxododecanoyl-[acp] + NADPH ⇌ (R)-3-Hydroxydodecanoyl-[acp] + NADP(+) in the intracellular. (3R)-3-Hydroxydodecanoyl-[acyl-carrier-protein]:NADP+ oxidoreductase (EC 1.1.1.100, 2.3.1.85, 2.3.1.86), encoded by ECDH1ME8569_1028.
- H2O + trans-Dodec-2-enoyl-[acp] ⇌ (R)-3-Hydroxydodecanoyl-[acp] in the intracellular. (3R)-3-Hydroxybutanoyl-[acyl-carrier-protein] hydro-lyase (EC 2.3.1.85, 2.3.1.86, 4.2.1.58, 4.2.1.59, 4.2.1.60, 4.2.1.61), encoded by ECDH1ME8569_0173 or ECDH1ME8569_0905.
- H(+) + 3-Oxodecanoyl-[acp] + NADPH ⇌ (3R)-3-Hydroxydecanoyl-[acyl-carrier protein] + NADP(+) in the intracellular. (3R)-3-Hydroxydecanoyl-[acyl-carrier-protein]:NADP+ oxidoreductase (EC 1.1.1.100, 2.3.1.85, 2.3.1.86), encoded by ECDH1ME8569_1028.
- H2O + trans-Dec-2-enoyl-[acp] ⇌ (3R)-3-Hydroxydecanoyl-[acyl-carrier protein] in the intracellular. (3R)-3-Hydroxybutanoyl-[acyl-carrier-protein] hydro-lyase (EC 2.3.1.85, 2.3.1.86, 4.2.1.58, 4.2.1.59, 4.2.1.60, 4.2.1.61), encoded by ECDH1ME8569_0173 or ECDH1ME8569_0905.
- H(+) + 3-Oxooctanoyl-[acp] + NADPH ⇌ (3R)-3-Hydroxyoctanoyl-[acyl-carrier protein] + NADP(+) in the intracellular. (3R)-3-Hydroxyoctanoyl-[acyl-carrier-protein]:NADP+ oxidoreductase (EC 1.1.1.100, 2.3.1.85, 2.3.1.86), encoded by ECDH1ME8569_1028.
- H2O + trans-Oct-2-enoyl-[acp] ⇌ (3R)-3-Hydroxyoctanoyl-[acyl-carrier protein] in the intracellular. (3R)-3-Hydroxybutanoyl-[acyl-carrier-protein] hydro-lyase (EC 2.3.1.85, 2.3.1.86, 4.2.1.58, 4.2.1.59, 4.2.1.61), encoded by ECDH1ME8569_0173 or ECDH1ME8569_0905.
- H(+) + 3-Oxohexanoyl-[acp] + NADPH ⇌ (R)-3-Hydroxyhexanoyl-[acp] + NADP(+) in the intracellular. (3R)-3-Hydroxyhexanoyl-[acyl-carrier-protein]:NADP+ oxidoreductase (EC 1.1.1.100, 2.3.1.85, 2.3.1.86), encoded by ECDH1ME8569_1028.
- H2O + trans-Hex-2-enoyl-[acp] ⇌ (R)-3-Hydroxyhexanoyl-[acp] in the intracellular. (3R)-3-Hydroxybutanoyl-[acyl-carrier-protein] hydro-lyase (EC 2.3.1.85, 2.3.1.86, 4.2.1.58, 4.2.1.59), encoded by ECDH1ME8569_0173 or ECDH1ME8569_0905.
- H(+) + acetoacetyl-[acyl-carrier protein] + NADPH ⇌ NADP(+) + (3R)-3-Hydroxybutanoyl-[acyl-carrier protein] in the intracellular. (3R)-3-Hydroxybutanoyl-[acyl-carrier protein]:NADP+ oxidoreductase (EC 1.1.1.100, 2.3.1.85, 2.3.1.86), encoded by ECDH1ME8569_1028.
- H2O + But-2-enoyl-[acyl-carrier protein] ⇌ (3R)-3-Hydroxybutanoyl-[acyl-carrier protein] in the intracellular. (3R)-3-Hydroxybutanoyl-[acyl-carrier-protein] hydro-lyase (EC 4.2.1.58, 4.2.1.59), encoded by ECDH1ME8569_0173 or ECDH1ME8569_0905.
- H(+) + trans-Tetradec-2-enoyl-[acp] + NADPH ⇌ NADP(+) + myristoyl-[acyl-carrier protein] in the intracellular. Tetradecanoyl-[acyl-carrier protein]:malonyl-CoA C-acyltransferase(decarboxylating, oxoacyl- and enoyl-reducing and thioester-hydrolysing) (EC 1.3.1.10, 2.3.1.85), encoded by ECDH1ME8569_1230.
- CO(2) + 3-oxopalmitoyl-[acyl-carrier protein] + holo-[acyl-carrier protein] ⇌ carboxyacetyl-[acyl-carrier protein] + myristoyl-[acyl-carrier protein] in the intracellular. Tetradecanoyl-[acyl-carrier protein]:malonyl-[acyl-carrier-protein] C-acyltransferase (decarboxylating) (EC 2.3.1.179, 2.3.1.180, 2.3.1.41, 2.3.1.85, 2.3.1.86), encoded by ECDH1ME8569_1030 or ECDH1ME8569_2261.
- acetyl-[acyl-carrier protein] + carboxyacetyl-[acyl-carrier protein] ⇌ acetoacetyl-[acyl-carrier protein] + CO(2) + holo-[acyl-carrier protein] in the intracellular. Acyl-[acyl-carrier-protein]:malonyl-[acyl-carrier-protein] C-acyltransferase (decarboxylating) (EC 2.3.1.179, 2.3.1.180, 2.3.1.41, 2.3.1.85, 2.3.1.86), encoded by ECDH1ME8569_1026 or ECDH1ME8569_2261 or ECDH1ME8569_1030.
- CoA + acetyl-[acyl-carrier protein] ⇌ acetyl-CoA(4-) + holo-[acyl-carrier protein] in the intracellular. acetyl-CoA:[acyl-carrier-protein] S-acetyltransferase (EC 2.3.1.179, 2.3.1.180, 2.3.1.38, 2.3.1.41, 2.3.1.85, 2.3.1.86), encoded by ECDH1ME8569_1026.
- CO(2) + 3-Oxotetradecanoyl-[acp] + holo-[acyl-carrier protein] ⇌ carboxyacetyl-[acyl-carrier protein] + a dodecanoyl-[acp] in the intracellular. dodecanoyl-[acyl-carrier-protein]:malonyl-[acyl-carrier-protein] C-acyltransferase (decarboxylating) (EC 2.3.1.179, 2.3.1.180, 2.3.1.41, 2.3.1.85, 2.3.1.86), encoded by ECDH1ME8569_1030 or ECDH1ME8569_2261.
- H(+) + NADH(2-) + trans-Dodec-2-enoyl-[acp] ⇌ a dodecanoyl-[acp] + NAD(+) in the intracellular. Dodecanoyl-[acyl-carrier protein]:malonyl-CoA C-acyltransferase(decarboxylating, oxoacyl- and enoyl-reducing) (EC 1.3.1.9, 2.3.1.86), encoded by ECDH1ME8569_1230.
- H(+) + trans-Dodec-2-enoyl-[acp] + NADPH ⇌ NADP(+) + a dodecanoyl-[acp] in the intracellular. Dodecanoyl-[acyl-carrier protein]: malonyl-CoA C-acyltransferase(decarboxylating, oxoacyl- and enoyl-reducing and thioester-hydrolysing) (EC 1.3.1.10, 2.3.1.85), encoded by ECDH1ME8569_1230.
- H2O + a dodecanoyl-[acp] ⇌ H(+) + laurate + holo-[acyl-carrier protein] in the intracellular. Dodecanoyl-[acyl-carrier-protein] hydrolase (EC 3.1.2.14, 3.1.2.21), no gene assigned.
- CO(2) + 3-Oxododecanoyl-[acp] + holo-[acyl-carrier protein] ⇌ decanoyl-[acyl-carrier protein] + carboxyacetyl-[acyl-carrier protein] in the intracellular. Decanoyl-[acyl-carrier protein]:malonyl-[acyl-carrier-protein] C-acyltransferase (decarboxylating) (EC 2.3.1.179, 2.3.1.180, 2.3.1.41, 2.3.1.85, 2.3.1.86), encoded by ECDH1ME8569_1030 or ECDH1ME8569_2261.
- H(+) + NADH(2-) + trans-Dec-2-enoyl-[acp] ⇌ decanoyl-[acyl-carrier protein] + NAD(+) in the intracellular. Decanoyl-[acyl-carrier protein]:malonyl-CoA C-acyltransferase(decarboxylating, oxoacyl- and enoyl-reducing) (EC 1.3.1.9, 2.3.1.86), encoded by ECDH1ME8569_1230.
- H(+) + trans-Dec-2-enoyl-[acp] + NADPH ⇌ decanoyl-[acyl-carrier protein] + NADP(+) in the intracellular. Decanoyl-[acyl-carrier protein]:malonyl-CoA C-acyltransferase(decarboxylating, oxoacyl- and enoyl-reducing and thioester-hydrolysing) (EC 1.3.1.10, 2.3.1.85), encoded by ECDH1ME8569_1230.
- H(+) + trans-Oct-2-enoyl-[acp] + NADPH ⇌ NADP(+) + octanoyl-[acyl-carrier protein] in the intracellular. Octanoyl-[acyl-carrier protein]:malonyl-CoA C-acyltransferase(decarboxylating, oxoacyl- and enoyl-reducing and thioester-hydrolysing) (EC 1.3.1.10, 2.3.1.85), encoded by ECDH1ME8569_1230.
- H(+) + trans-Hex-2-enoyl-[acp] + NADPH ⇌ Hexanoyl-[acp] + NADP(+) in the intracellular. Hexanoyl-[acyl-carrier protein]:oxoacyl- and enoyl-reducing and thioester-hydrolysing) (EC 1.3.1.10, 2.3.1.85), encoded by ECDH1ME8569_1230.
- CO(2) + 3-Oxooctanoyl-[acp] + holo-[acyl-carrier protein] ⇌ carboxyacetyl-[acyl-carrier protein] + Hexanoyl-[acp] in the intracellular. hexanoyl-[acyl-carrier protein]:malonyl-[acyl-carrier-protein] C-acyltransferase (decarboxylating) (EC 2.3.1.179, 2.3.1.180, 2.3.1.41, 2.3.1.85, 2.3.1.86), encoded by ECDH1ME8569_1030 or ECDH1ME8569_2261.
- H(+) + NADH(2-) + trans-Hex-2-enoyl-[acp] ⇌ Hexanoyl-[acp] + NAD(+) in the intracellular. Hexanoyl-[acyl-carrier protein]:malonyl-CoA C-acyltransferase(decarboxylating, oxoacyl- and enoyl-reducing) (EC 1.3.1.9, 2.3.1.86), encoded by ECDH1ME8569_1230.
- H(+) + NADH(2-) + trans-Tetradec-2-enoyl-[acp] ⇌ myristoyl-[acyl-carrier protein] + NAD(+) in the intracellular. Tetradecanoyl-[acyl-carrier protein]:malonyl-CoA C-acyltransferase(decarboxylating, oxoacyl- and enoyl-reducing) (EC 1.3.1.9, 2.3.1.86), encoded by ECDH1ME8569_1230.
- H(+) + NADH(2-) + trans-Oct-2-enoyl-[acp] ⇌ NAD(+) + octanoyl-[acyl-carrier protein] in the intracellular. Octanoyl-[acyl-carrier protein]:malonyl-CoA C-acyltransferase(decarboxylating, oxoacyl- and enoyl-reducing) (EC 1.3.1.9, 2.3.1.86), encoded by ECDH1ME8569_1230.
- H(+) + NADH(2-) + But-2-enoyl-[acyl-carrier protein] ⇌ Butyryl-[acp] + NAD(+) in the intracellular. Butyryl-[acyl-carrier protein]:malonyl-CoA C-acyltransferase(decarboxylating, oxoacyl- and enoyl-reducing) (EC 1.3.1.9, 2.3.1.86), encoded by ECDH1ME8569_1230.
- CO(2) + 3-Oxohexanoyl-[acp] + holo-[acyl-carrier protein] ⇌ carboxyacetyl-[acyl-carrier protein] + Butyryl-[acp] in the intracellular. butyryl-[acyl-carrier protein]:malonyl-[acyl-carrier-protein] C-acyltransferase (decarboxylating) (EC 2.3.1.179, 2.3.1.180, 2.3.1.41, 2.3.1.85, 2.3.1.86), encoded by ECDH1ME8569_1030 or ECDH1ME8569_2261.
- H(+) + But-2-enoyl-[acyl-carrier protein] + NADPH ⇌ Butyryl-[acp] + NADP(+) in the intracellular. Butyryl-[acyl-carrier protein]:malonyl-CoA C-acyltransferase(decarboxylating, oxoacyl- and enoyl-reducing and thioester-hydrolysing) (EC 1.3.1.10), encoded by ECDH1ME8569_1230.
- CO(2) + 3-Oxodecanoyl-[acp] + holo-[acyl-carrier protein] ⇌ carboxyacetyl-[acyl-carrier protein] + octanoyl-[acyl-carrier protein] in the intracellular. Octanoyl-[acyl-carrier protein]:malonyl-[acyl-carrier-protein] C-acyltransferase (decarboxylating) (EC 2.3.1.179, 2.3.1.180, 2.3.1.41, 2.3.1.85, 2.3.1.86), encoded by ECDH1ME8569_1030 or ECDH1ME8569_2261.
- CoA + carboxyacetyl-[acyl-carrier protein] ⇌ malonyl-CoA(5-) + holo-[acyl-carrier protein] in the intracellular. Malonyl-CoA:[acyl-carrier-protein] S-malonyltransferase (EC 2.3.1.0, 2.3.1.39, 2.3.1.85, 2.3.1.86), encoded by ECDH1ME8569_1027.
- H(+) + malonyl-CoA(5-) + ADP + phosphate ⇌ acetyl-CoA(4-) + ATP + bicarbonate in the intracellular. Acetyl-CoA:carbon-dioxide ligase (ADP-forming) (EC 6.4.1.2), encoded by ECDH1ME8569_0178 or ECDH1ME8569_2254 or ECDH1ME8569_3141 or ECDH1ME8569_3142.
- diphosphate(3-) + AMP + palmitoyl-CoA ⇌ palmitate + CoA + ATP in the intracellular. Palmitate:CoA ligase (AMP-forming) (EC 6.2.1.12, 6.2.1.3), encoded by ECDH1ME8569_1749.